# De Novo Triacylglycerol Biosynthesis TG(20:0/21:0/i-15:0) (SMP0109239, PW110282)

Organism: Bos taurus
Category: Metabolic
Propagated by homology from PW034766

## Description
A triglyceride (TG, triacylglycerol, TAG, or triacylglyceride) is an ester derived from glycerol and three fatty acids. Triglycerides are the main constituents of body fat in humans and other animals, as well as vegetable fat. They are also present in the blood to enable the bidirectional transference of adipose fat and blood glucose from the liver, and are a major component of human skin oils (Wikipedia). De novo biosynthesis of triglycerides is also known as the phosphatidic acid pathway, and it is mainly associated with the liver and adipose tissue. All membrane-localized enzymes are coloured dark green in the image. First, dihydroxyacetone phosphate (or glycerone phosphate) from glycolysis is used by the cytosolic enzyme glycerol-3-phosphate dehydrogenase [NAD(+)] to synthesize sn-glycerol 3-phosphate. Second, the mitochondrial outer membrane enzyme glycerol-3-phosphate acyltransferase esterifies an acyl-group to the sn-1 position of sn-glycerol 3-phosphate to form 1-acyl-sn-glycerol 3-phosphate (lysophosphatidic acid or LPA). The next three steps are localized to the endoplasmic reticulum membrane. The enzyme 1-acyl-sn-glycerol-3-phosphate acyltransferase converts LPA into phosphatidic acid (1,2-diacyl-sn-glycerol 3-phosphate) by esterifying an acyl-group to the sn-2 position of the glycerol backbone. Next, magnesium-dependent phosphatidate phosphatase catalyzes the conversion of phosphatidic acid into diacylglycerol. Last, the enzyme diacylglycerol O-acyltransferase synthesizes triacylglycerol from diacylglycerol and a fatty acyl-CoA.

## Proteins
Glycerol-3-phosphate dehydrogenase [NAD(+)], cytoplasmic (GPD1, Q5EA88); Dihydroxyacetone phosphate acyltransferase (GNPAT, A4IF87); Lipin 1 (LPIN1, E1BPE8); Diacylglycerol O-acyltransferase 1 (DGAT1, Q8MK44); 1-acyl-sn-glycerol-3-phosphate acyltransferase alpha (AGPAT1, Q95JH2)

## Metabolites
Coenzyme A; DG(20:0/21:0/0:0); Dihydroxyacetone phosphate; Eicosanoyl-CoA; Glycerol 3-phosphate; Heneicosanoyl-CoA; Hydrogen Ion; Isopentadecanoyl-CoA; LPA(20:0/0:0); NAD; NADH; PA(20:0/21:0); Phosphate; TG(20:0/21:0/i-15:0); Water

## Reactions
1. NADH + Dihydroxyacetone phosphate + Hydrogen Ion => NAD + Glycerol 3-phosphate; catalyst: Glycerol-3-phosphate dehydrogenase [NAD(+)], cytoplasmic (GPD1)
2. Eicosanoyl-CoA + Glycerol 3-phosphate => Coenzyme A + LPA(20:0/0:0); catalyst: Dihydroxyacetone phosphate acyltransferase (GNPAT)
3. Transport: LPA(20:0/0:0) [Mitochondrial Outer Membrane] => LPA(20:0/0:0) [Endoplasmic Reticulum Membrane]
4. LPA(20:0/0:0) + Heneicosanoyl-CoA => Coenzyme A + PA(20:0/21:0); catalyst: 1-acyl-sn-glycerol-3-phosphate acyltransferase alpha (AGPAT1)
5. Water + PA(20:0/21:0) => DG(20:0/21:0/0:0) + Phosphate; catalyst: Lipin 1 (LPIN1)
6. Isopentadecanoyl-CoA + DG(20:0/21:0/0:0) => Coenzyme A + TG(20:0/21:0/i-15:0); catalyst: Diacylglycerol O-acyltransferase 1 (DGAT1)

## Linked pathways
Glycolysis via Dihydroxyacetone phosphate

## References
PMID 8944226